A KEGG organism pathway
Organism: Aminipila terrae (Prokaryotes > Bacteria > Clostridia > Aminipila) (part 4 of 5)
The steps and any description are KEGG's general ones. This genome's genes are matched to them by orthology.

Further reactions
  GTP <=> (8S)-3',8-Cyclo-7,8-dihydroguanosine 5'-triphosphate. GTP + S-Adenosyl-L-methionine + Reduced acceptor <=> (8S)-3',8-Cyclo-7,8-dihydroguanosine 5'-triphosphate + 5'-Deoxyadenosine + L-Methionine + Acceptor (R09394, EC 4.1.99.22). Catalysed by GTP 3',8-cyclase: moaA (Ami3637_16925).
  (8S)-3',8-Cyclo-7,8-dihydroguanosine 5'-triphosphate <=> Precursor Z. (8S)-3',8-Cyclo-7,8-dihydroguanosine 5'-triphosphate + H2O <=> Precursor Z + Diphosphate (R11372, EC 4.6.1.17). Catalysed by cyclic pyranopterin monophosphate synthase: moaC (Ami3637_07745).
  L-Serine <=> Pyruvate. L-Serine <=> Pyruvate + Ammonia (R00220, EC 4.3.1.17, 4.3.1.19). Catalysed by L-serine dehydratase: sdaAB (Ami3637_08680); threonine dehydratase: Ami3637_06960.
  8-Amino-7-(carboxyamino)nonanoate <=> Dethiobiotin. 8-Amino-7-(carboxyamino)nonanoate + ATP <=> Dethiobiotin + ADP + Orthophosphate (R12934, EC 6.3.3.3). Catalysed by dethiobiotin synthetase: bioD.
  UDP-N-acetyl-alpha-D-glucosamine <=> UDP-N-acetyl-2-amino-2-deoxy-D-glucuronate. UDP-N-acetyl-alpha-D-glucosamine + 2 NAD+ + H2O <=> UDP-N-acetyl-2-amino-2-deoxy-D-glucuronate + 2 NADH + 2 H+ (R00421, EC 1.1.1.136). Catalysed by UDP-N-acetyl-D-glucosamine dehydrogenase: Ami3637_12425.
  Decaprenol phosphate + UDP-N-acetyl-D-glucosamine <=> GlcNAc-pyrophosphoryldecaprenol. UDP-N-acetyl-D-glucosamine + Decaprenol phosphate <=> UMP + GlcNAc-pyrophosphoryldecaprenol (R12075, EC 2.7.8.35). Catalysed by UDP-GlcNAc:undecaprenyl-phosphate/decaprenyl-phosphate GlcNAc-1-phosphate transferase: Ami3637_08585.
  dTDP-4-oxo-6-deoxy-D-glucose <=> dTDP-3-oxo-6-deoxy-D-glucose (R06424, EC 5.3.2.4). Catalysed by TDP-4-oxo-6-deoxy-alpha-D-glucose-3,4-oxoisomerase: Ami3637_06300.
  Sulfite <=> Hydrogen sulfide. Hydrogen sulfide + 3 NADP+ + 3 H2O <=> Sulfite + 3 NADPH + 3 H+ (R00858, EC 1.8.1.2). Catalysed by anaerobic sulfite reductase subunit C: asrC (Ami3637_14975); anaerobic sulfite reductase subunit A: asrA (Ami3637_14985); anaerobic sulfite reductase subunit B: asrB (Ami3637_14980).
  (R)-2-Methylmalate <=> 2-Methylmaleate. (R)-2-Methylmalate <=> 2-Methylmaleate + H2O (R03896, EC 4.2.1.35). Catalysed by 3-isopropylmalate/(R)-2-methylmalate dehydratase large subunit: Ami3637_07015, Ami3637_07025; 3-isopropylmalate/(R)-2-methylmalate dehydratase small subunit: leuD, Ami3637_07020.
  2-Methylmaleate <=> D-erythro-3-Methylmalate. 2-Methylmaleate + H2O <=> D-erythro-3-Methylmalate (R03898, EC 4.2.1.35). Catalysed by 3-isopropylmalate/(R)-2-methylmalate dehydratase large subunit: Ami3637_07015, Ami3637_07025; 3-isopropylmalate/(R)-2-methylmalate dehydratase small subunit: leuD, Ami3637_07020.
  Dihydrolipoylprotein <=> Lipoylprotein. Dihydrolipoylprotein + NAD+ <=> Lipoylprotein + NADH + H+ (R03815, EC 1.8.1.4). Catalysed by dihydrolipoyl dehydrogenase: lpdA.
  UDP-alpha-D-galactose <=> UDP-glucose. UDP-glucose <=> UDP-alpha-D-galactose (R00291, EC 5.1.3.2). Catalysed by UDP-glucose 4-epimerase: galE (Ami3637_06230).
  1-Acyl-sn-glycerol 3-phosphate <=> Phosphatidate. Phosphatidate + CoA <=> 1-Acyl-sn-glycerol 3-phosphate + Acyl-CoA (R02241, EC 2.3.1.51). Catalysed by 1-acyl-sn-glycerol-3-phosphate acyltransferase: Ami3637_05240, Ami3637_07375.
  (S)-1-Pyrroline-5-carboxylate <=> L-Proline. L-Proline + NAD+ <=> (S)-1-Pyrroline-5-carboxylate + NADH + H+ (R01248, EC 1.5.1.2). Catalysed by pyrroline-5-carboxylate reductase: proC.
  Phenylpyruvate <=> L-Phenylalanine. L-Phenylalanine + 2-Oxoglutarate <=> Phenylpyruvate + L-Glutamate (R00694, EC 2.6.1.1, 2.6.1.9). Catalysed by aspartate aminotransferase: Ami3637_16315; histidinol-phosphate aminotransferase: Ami3637_06685, Ami3637_12600.
  Prephenate <=> 3-(4-Hydroxyphenyl)pyruvate. Prephenate + NAD+ <=> 3-(4-Hydroxyphenyl)pyruvate + CO2 + NADH + H+ (R01728, EC 1.3.1.12). Catalysed by prephenate dehydrogenase: Ami3637_07045.
  alpha-D-Glucose 6-phosphate <=> D-Glucose 1-phosphate. D-Glucose 1-phosphate <=> alpha-D-Glucose 6-phosphate (R00959, EC 5.4.2.2). Catalysed by phosphoglucomutase: Ami3637_06575.
  Phosphatidate <=> CDP-diacylglycerol. CTP + Phosphatidate <=> Diphosphate + CDP-diacylglycerol (R01799, EC 2.7.7.41). Catalysed by phosphatidate cytidylyltransferase: Ami3637_13325.
  L-Ornithine <=> D-Ornithine (R00672, EC 5.1.1.12). Catalysed by ornithine racemase: Ami3637_07930, Ami3637_09675.
  L-Histidine <=> D-Histidine (R12313, EC 5.1.1.24). Catalysed by histidine racemase: Ami3637_14300.
  Betaine aldehyde <=> Betaine. Betaine aldehyde + NAD+ + H2O <=> Betaine + NADH + 2 H+ (R02565, EC 1.2.1.8). Catalysed by betaine-aldehyde dehydrogenase: Ami3637_00205, Ami3637_06925.
  Betaine aldehyde <=> Betaine. Betaine aldehyde + NADP+ + H2O <=> Betaine + NADPH + 2 H+ (R02566, EC 1.2.1.8). Catalysed by betaine-aldehyde dehydrogenase: Ami3637_00205, Ami3637_06925.
  D-Glucose 1-phosphate <=> D-Glucose 6-phosphate (R08639, EC 5.4.2.2). Catalysed by phosphoglucomutase: Ami3637_06575.
  Hexadecanoic acid <=> Palmitoyl-CoA. ATP + Hexadecanoic acid + CoA <=> AMP + Palmitoyl-CoA + Diphosphate (R01280, EC 6.2.1.3). Catalysed by long-chain-fatty-acid---CoA ligase: Ami3637_09665, Ami3637_09670, Ami3637_14405.
  D-Ribose 5-phosphate <=> 5-Phospho-alpha-D-ribose 1-diphosphate. ATP + D-Ribose 5-phosphate <=> AMP + 5-Phospho-alpha-D-ribose 1-diphosphate (R01049, EC 2.7.6.1). Catalysed by ribose-phosphate pyrophosphokinase: prs (Ami3637_02240).
  D-Ribose 5-phosphate + D-Glyceraldehyde 3-phosphate + L-Glutamine <=> Pyridoxal phosphate. D-Ribose 5-phosphate + D-Glyceraldehyde 3-phosphate + L-Glutamine <=> Pyridoxal phosphate + L-Glutamate + 3 H2O + Orthophosphate (R10089, EC 4.3.3.6). Catalysed by pyridoxal 5'-phosphate synthase pdxS subunit: pdxS (Ami3637_12725); pyridoxal 5'-phosphate synthase pdxT subunit: pdxT (Ami3637_12730).
  2-Oxoadipate <=> Glutaryl-CoA. 2-Oxoadipate + CoA + NAD+ <=> Glutaryl-CoA + CO2 + NADH + H+ (R01933, EC 1.2.1.-). Catalysed by dihydrolipoyl dehydrogenase: lpdA.
  Malonyl-[acyl-carrier protein] + Hexadecanoyl-[acp] <=> 3-Oxostearoyl-[acp]. Hexadecanoyl-[acp] + Malonyl-[acyl-carrier protein] <=> 3-Oxostearoyl-[acp] + Acyl-carrier protein + CO2 (R07762, EC 2.3.1.179). Catalysed by 3-oxoacyl-[acyl-carrier-protein] synthase II: fabF.
  3-Oxostearoyl-[acp] <=> (3R)-3-Hydroxyoctadecanoyl-[acyl-carrier protein]. 3-Oxostearoyl-[acp] + NADPH + H+ <=> (3R)-3-Hydroxyoctadecanoyl-[acyl-carrier protein] + NADP+ (R07763, EC 1.1.1.100). Catalysed by 3-oxoacyl-[acyl-carrier protein] reductase: fabG.
  (3R)-3-Hydroxyoctadecanoyl-[acyl-carrier protein] <=> (2E)-Octadecenoyl-[acp]. (3R)-3-Hydroxyoctadecanoyl-[acyl-carrier protein] <=> (2E)-Octadecenoyl-[acp] + H2O (R07764, EC 2.3.1.-, 4.2.1.-). Catalysed by 3-hydroxyacyl-[acyl-carrier-protein] dehydratase: fabZ.
  (2E)-Octadecenoyl-[acp] <=> Octadecanoyl-[acyl-carrier protein]. (2E)-Octadecenoyl-[acp] + NADH + H+ <=> Octadecanoyl-[acyl-carrier protein] + NAD+ (R07765, EC 1.3.1.9). Catalysed by enoyl-[acyl-carrier protein] reductase II: fabK.
  Octanoic acid <=> [Lipoyl-carrier protein E2]-N6-octanoyl-L-lysine. ATP + Octanoic acid + Lipoyl-carrier protein E2 <=> [Lipoyl-carrier protein E2]-N6-octanoyl-L-lysine + AMP + Diphosphate (R12429, EC 6.3.1.20). Catalysed by lipoate---protein ligase: Ami3637_00275.
  Pantetheine 4'-phosphate <=> Dephospho-CoA. Dephospho-CoA + H2O <=> Pantetheine 4'-phosphate + AMP (R03036, EC 3.6.1.9). Catalysed by nucleoside triphosphate diphosphatase: mazG (Ami3637_02210).
  Butanoyl-CoA <=> Acetoacetyl-CoA. Butanoyl-CoA + Acetoacetate <=> Butanoic acid + Acetoacetyl-CoA (R01365, EC 2.8.3.9). Catalysed by acetate CoA/acetoacetate CoA-transferase alpha subunit: Ami3637_04905, Ami3637_09165; acetate CoA/acetoacetate CoA-transferase beta subunit: Ami3637_04900, Ami3637_09170.
  Acetoacetyl-CoA <=> Acetoacetate. Acetoacetyl-CoA + Acetate <=> Acetoacetate + Acetyl-CoA (R01359, EC 2.8.3.8). Catalysed by acetate CoA/acetoacetate CoA-transferase alpha subunit: Ami3637_04905, Ami3637_09165; acetate CoA/acetoacetate CoA-transferase beta subunit: Ami3637_04900, Ami3637_09170.
  Acetoacetyl-CoA <=> (S)-3-Hydroxybutanoyl-CoA. (S)-3-Hydroxybutanoyl-CoA + NADP+ <=> Acetoacetyl-CoA + NADPH + H+ (R01976, EC 1.1.1.157). Catalysed by 3-hydroxybutyryl-CoA dehydrogenase: Ami3637_00955, Ami3637_06185.
  (R)-3-Hydroxybutanoyl-CoA <=> Poly-beta-hydroxybutyrate. n (R)-3-Hydroxybutanoyl-CoA <=> Poly-beta-hydroxybutyrate + n CoA (R04254, EC 2.3.1.304). Catalysed by poly[(R)-3-hydroxyalkanoate] polymerase subunit PhaC: phaC (Ami3637_10715); poly[(R)-3-hydroxyalkanoate] polymerase subunit PhaE: Ami3637_10710.
  Propanoyl-CoA <=> Propanoyl phosphate. Propanoyl-CoA + Orthophosphate <=> Propanoyl phosphate + CoA (R00921, EC 2.3.1.8). Catalysed by putative phosphotransacetylase: pduL.
  L-Glutamate <=> L-Glutamine. L-Glutamine + H2O <=> L-Glutamate + Ammonia (R00256, EC 6.3.5.5). Catalysed by carbamoyl-phosphate synthase large subunit: carB; carbamoyl-phosphate synthase small subunit: carA.
  L-Glutamate <=> D-Glutamate (R00260, EC 5.1.1.3). Catalysed by glutamate racemase: Ami3637_10245.
  2-Oxoglutarate <=> L-Glutamate. 2 L-Glutamate + NADP+ <=> L-Glutamine + 2-Oxoglutarate + NADPH + H+ (R00114, EC 1.4.1.13). Catalysed by glutamate synthase (NADPH) small chain: gltA.
  (4R)-4-Hydroxy-2-oxoglutarate <=> L-erythro-4-Hydroxyglutamate. L-erythro-4-Hydroxyglutamate + 2-Oxoglutarate <=> (4R)-4-Hydroxy-2-oxoglutarate + L-Glutamate (R05052, EC 2.6.1.1). Catalysed by aspartate aminotransferase: Ami3637_16315.
  Glycine <=> L-Threonine. L-Threonine <=> Glycine + Acetaldehyde (R00751, EC 4.1.2.48). Catalysed by threonine aldolase: Ami3637_11780.
  Ammonia <=> Hydroxylamine. Ammonia + NAD+ + H2O <=> Hydroxylamine + NADH + H+ (R00143, EC 1.7.99.1). Catalysed by hydroxylamine reductase: hcp (Ami3637_03720), hcp (Ami3637_14430).
  Ammonia <=> Carbamoyl phosphate. ATP + Ammonia + HCO3- <=> ADP + Carbamoyl phosphate + H2O (R00150, EC 2.7.2.2). Catalysed by carbamate kinase: arcC (Ami3637_01130), arcC (Ami3637_13590).
  L-Aspartate <=> D-Aspartate (R00491, EC 5.1.1.13). Catalysed by aspartate racemase: Ami3637_00180, Ami3637_13540.
  Pyruvate <=> Acetyl-CoA. Acetyl-CoA + Formate <=> CoA + Pyruvate (R00212, EC 2.3.1.54). Catalysed by formate C-acetyltransferase: pflB (Ami3637_11955).
  Pyruvate <=> L-Cysteine. L-Cysteine + H2O <=> Hydrogen sulfide + Pyruvate + Ammonia (R00782, EC 4.4.1.13). Catalysed by cysteine-S-conjugate beta-lyase: Ami3637_07940; cysteine-S-conjugate beta-lyase: Ami3637_03060, Ami3637_15510.
  L-Cystine <=> Thiocysteine. L-Cystine + H2O <=> Pyruvate + Ammonia + Thiocysteine (R02408, EC 4.4.1.13). Catalysed by cysteine-S-conjugate beta-lyase: Ami3637_07940; cysteine-S-conjugate beta-lyase: Ami3637_03060, Ami3637_15510.
  L-Cysteate <=> 3-Sulfopyruvate. L-Cysteate + 2-Oxoglutarate <=> 3-Sulfopyruvate + L-Glutamate (R02433, EC 2.6.1.1). Catalysed by aspartate aminotransferase: Ami3637_16315.
  D-Alanine <=> D-Alanyl-D-alanine. ATP + 2 D-Alanine <=> ADP + Orthophosphate + D-Alanyl-D-alanine (R01150, EC 6.3.2.4). Catalysed by D-alanine-D-alanine ligase: Ami3637_06565.
  D-Alanine <=> O-D-Alanyl-poly(ribitol phosphate). ATP + D-Alanine + Poly(ribitol phosphate) <=> AMP + Diphosphate + O-D-Alanyl-poly(ribitol phosphate) (R02718, EC 6.1.1.13). Catalysed by D-alanine--poly(phosphoribitol) ligase subunit 1: dltA (Ami3637_11680); D-alanine--poly(phosphoribitol) ligase subunit 2: dltC (Ami3637_11690).
  3-Sulfinylpyruvate <=> 3-Sulfino-L-alanine. 3-Sulfino-L-alanine + 2-Oxoglutarate <=> 3-Sulfinylpyruvate + L-Glutamate (R02619, EC 2.6.1.1). Catalysed by aspartate aminotransferase: Ami3637_16315.
  3-Sulfino-L-alanine <=> Sulfur dioxide. 3-Sulfino-L-alanine <=> L-Alanine + Sulfur dioxide (R00863, EC 4.1.1.12). Catalysed by aspartate 4-decarboxylase: aspD (Ami3637_00175).
  L-Cysteine + [Enzyme]-cysteine <=> [Enzyme]-S-sulfanylcysteine. [Enzyme]-cysteine + L-Cysteine <=> [Enzyme]-S-sulfanylcysteine + L-Alanine (R07460, EC 2.8.1.7). Catalysed by cysteine desulfurase: Ami3637_13930, nifS (Ami3637_16385).
  Mercaptopyruvate <=> L-Cysteine. L-Cysteine + 2-Oxoglutarate <=> Mercaptopyruvate + Glutamate (R00896, EC 2.6.1.1). Catalysed by aspartate aminotransferase: Ami3637_16315.
  Phosphoenolpyruvate <=> Pyruvate. Nucleoside triphosphate + Pyruvate <=> NDP + Phosphoenolpyruvate (R02320, EC 2.7.1.40). Catalysed by pyruvate kinase: pyk.
  Oxaloacetate <=> Pyruvate. Oxaloacetate + 2 Sodium cation <=> Pyruvate + CO2 + 2 Sodium cation (R12212, EC 7.2.4.2). Catalysed by oxaloacetate decarboxylase (Na+ extruding) subunit alpha: Ami3637_04715.
  L-Threonine O-3-phosphate <=> D-1-Aminopropan-2-ol O-phosphate. L-Threonine O-3-phosphate <=> D-1-Aminopropan-2-ol O-phosphate + CO2 (R06530, EC 4.1.1.81). Catalysed by threonine-phosphate decarboxylase: Ami3637_15830.
  Glyoxylate <=> Glycolate. Glycolate + NAD+ <=> Glyoxylate + NADH + H+ (R00717, EC 1.1.1.29). Catalysed by glycerate dehydrogenase: Ami3637_05920.
  2-Oxoglutarate <=> Succinyl-CoA. 2-Oxoglutarate + CoA + NAD+ <=> Succinyl-CoA + CO2 + NADH + H+ (R08549, EC 1.2.1.105). Catalysed by dihydrolipoyl dehydrogenase: lpdA.
  5'-Methylthioadenosine <=> 5'-S-Methyl-5'-thioinosine. 5'-Methylthioadenosine + H2O <=> 5'-S-Methyl-5'-thioinosine + Ammonia (R09660, EC 3.5.4.31). Catalysed by 5-methylthioadenosine/S-adenosylhomocysteine deaminase: Ami3637_02220.
  4-Hydroxybutanoic acid <=> Succinate semialdehyde. 4-Hydroxybutanoic acid + NAD+ <=> Succinate semialdehyde + NADH + H+ (R01644, EC 1.1.1.61). Catalysed by 4-hydroxybutyrate dehydrogenase: Ami3637_13480.
  2-Methylpropanoyl-CoA <=> 2-Methylprop-2-enoyl-CoA. 2-Methylpropanoyl-CoA + Acceptor <=> 2-Methylprop-2-enoyl-CoA + Reduced acceptor (R02661, EC 1.3.8.1). Catalysed by butyryl-CoA dehydrogenase: Ami3637_13955.
  Glycerone phosphate <=> Methylglyoxal. Glycerone phosphate <=> Methylglyoxal + Orthophosphate (R01016, EC 4.2.3.3). Catalysed by methylglyoxal synthase: Ami3637_05985.
  GTP <=> GMP. GTP + H2O <=> GMP + Diphosphate (R00426, EC 3.6.1.9). Catalysed by nucleoside triphosphate diphosphatase: mazG.
  GTP <=> Guanosine 3'-diphosphate 5'-triphosphate. ATP + GTP <=> AMP + Guanosine 3'-diphosphate 5'-triphosphate (R00429, EC 2.7.6.5). Catalysed by GTP diphosphokinase / guanosine-3',5'-bis(diphosphate) 3'-diphosphatase: Ami3637_16025; GTP pyrophosphokinase: Ami3637_08135.
  Guanosine 3',5'-bis(diphosphate) <=> GDP. Guanosine 3',5'-bis(diphosphate) + H2O <=> GDP + Diphosphate (R00336, EC 3.1.7.2). Catalysed by GTP diphosphokinase / guanosine-3',5'-bis(diphosphate) 3'-diphosphatase: Ami3637_16025.
  GDP <=> GTP. GTP + Pyruvate <=> GDP + Phosphoenolpyruvate (R00430, EC 2.7.1.40). Catalysed by pyruvate kinase: pyk.
  Guanine <=> GMP. GMP + Diphosphate <=> Guanine + 5-Phospho-alpha-D-ribose 1-diphosphate (R01229, EC 2.4.2.22, 2.4.2.8). Catalysed by hypoxanthine phosphoribosyltransferase: hpt (Ami3637_05045); xanthine phosphoribosyltransferase: Ami3637_05500.
  Xanthine <=> Xanthosine 5'-phosphate. Xanthosine 5'-phosphate + Diphosphate <=> Xanthine + 5-Phospho-alpha-D-ribose 1-diphosphate (R02142, EC 2.4.2.22, 2.4.2.8). Catalysed by hypoxanthine phosphoribosyltransferase: hpt; xanthine phosphoribosyltransferase: Ami3637_05500.
  Xanthosine 5'-phosphate <=> Xanthosine. Xanthosine 5'-phosphate + H2O <=> Xanthosine + Orthophosphate (R02719, EC 3.1.3.5). Catalysed by 5'/3'-nucleotidase: surE.
  Xanthosine <=> Xanthine. Xanthosine + Orthophosphate <=> Xanthine + alpha-D-Ribose 1-phosphate (R02297, EC 2.4.2.1). Catalysed by purine-nucleoside phosphorylase: deoD.
  dGTP <=> dGMP. dGTP + H2O <=> dGMP + Diphosphate (R01855, EC 3.6.1.-). Catalysed by XTP/dITP diphosphohydrolase: Ami3637_05900.
  dGTP <=> Deoxyguanosine. dGTP + H2O <=> Deoxyguanosine + Triphosphate (R01856, EC 3.1.5.1). Catalysed by dGTPase: Ami3637_15865.
  Deoxyguanosine <=> dGMP. dGMP + H2O <=> Deoxyguanosine + Orthophosphate (R01968, EC 3.1.3.5). Catalysed by 5'/3'-nucleotidase: surE.
  Deoxyguanosine <=> Guanine. Deoxyguanosine + Orthophosphate <=> Guanine + 2-Deoxy-D-ribose 1-phosphate (R01969, EC 2.4.2.1). Catalysed by purine-nucleoside phosphorylase: deoD.
  GTP <=> dGTP. GTP + Formate <=> dGTP + CO2 + H2O (R11633, EC 1.1.98.6). Catalysed by ribonucleoside-triphosphate reductase (formate): Ami3637_16845.
  Dihydrofolate <=> Folate. Dihydrofolate + NAD+ <=> Folate + NADH + H+ (R02235, EC 1.5.1.3). Catalysed by dihydrofolate reductase: Ami3637_10680.
  Folate <=> Tetrahydrofolate. Tetrahydrofolate + 2 NAD+ <=> Folate + 2 NADH + 2 H+ (R00937, EC 1.5.1.3). Catalysed by dihydrofolate reductase: Ami3637_10680.
  Tetrahydrofolate <=> Folinic acid. Folinic acid + L-Glutamate <=> Tetrahydrofolate + N-Formyl-L-glutamate (R03189, EC 2.1.2.5). Catalysed by glutamate formiminotransferase / 5-formyltetrahydrofolate cyclo-ligase: ftcD.
  Folinic acid <=> 5,10-Methenyltetrahydrofolate. ATP + Folinic acid + H+ <=> ADP + Orthophosphate + 5,10-Methenyltetrahydrofolate (R02301, EC 6.3.3.2). Catalysed by glutamate formiminotransferase / 5-formyltetrahydrofolate cyclo-ligase: ftcD.
  Tetrahydrofolate <=> 5,10-Methenyltetrahydrofolate. 5'-Phosphoribosylglycinamide + 5,10-Methenyltetrahydrofolate + H2O <=> 5'-Phosphoribosyl-N-formylglycinamide + Tetrahydrofolate (R04326, EC 2.1.2.2). Catalysed by phosphoribosylglycinamide formyltransferase 1: Ami3637_08800.
  Folate <=> Tetrahydrofolate. Tetrahydrofolate + 2 NADP+ <=> Folate + 2 NADPH + 2 H+ (R00940, EC 1.5.1.3). Catalysed by dihydrofolate reductase: Ami3637_10680.
  Dihydrofolate <=> Folate. Dihydrofolate + NADP+ <=> Folate + NADPH + H+ (R02236, EC 1.5.1.3). Catalysed by dihydrofolate reductase: Ami3637_10680.
  L-Methionine <=> Methanethiol. O-Acetyl-L-homoserine + Methanethiol <=> L-Methionine + Acetate (R00651, EC 2.5.1.49). Catalysed by O-acetylhomoserine (thiol)-lyase: Ami3637_04695.
  Adenosine <=> Adenine. Adenosine + Orthophosphate <=> Adenine + alpha-D-Ribose 1-phosphate (R01561, EC 2.4.2.1). Catalysed by purine-nucleoside phosphorylase: deoD; purine-nucleoside/S-methyl-5'-thioadenosine phosphorylase / adenosine deaminase: pgeF.
  ATP <=> AMP. ATP + H2O <=> AMP + Diphosphate (R00087, EC 3.6.1.9). Catalysed by nucleoside triphosphate diphosphatase: mazG.
  dATP <=> dADP. dATP + Pyruvate <=> dADP + Phosphoenolpyruvate (R01138, EC 2.7.1.40). Catalysed by pyruvate kinase: pyk.
  dADP <=> dAMP. ATP + dAMP <=> ADP + dADP (R01547, EC 2.7.4.3). Catalysed by adenylate kinase: Ami3637_05325.
  dAMP <=> Deoxyadenosine. dAMP + H2O <=> Deoxyadenosine + Orthophosphate (R02088, EC 3.1.3.5). Catalysed by 5'/3'-nucleotidase: surE.
  Deoxyadenosine <=> Adenine. Deoxyadenosine + Orthophosphate <=> Adenine + 2-Deoxy-D-ribose 1-phosphate (R02557, EC 2.4.2.1). Catalysed by purine-nucleoside phosphorylase: deoD.
  ATP <=> dATP. ATP + Formate <=> dATP + CO2 + H2O (R11634, EC 1.1.98.6). Catalysed by ribonucleoside-triphosphate reductase (formate): Ami3637_16845.
  Sulfite <=> Hydrogen sulfide. Sulfite + 3 NADH + 3 H+ <=> Hydrogen sulfide + 3 NAD+ + 3 H2O (R10146). Catalysed by anaerobic sulfite reductase subunit C: asrC; anaerobic sulfite reductase subunit A: asrA; anaerobic sulfite reductase subunit B: asrB.
  Cob(I)yrinate a,c diamide <=> Adenosyl cobyrinate a,c diamide. Cob(I)yrinate a,c diamide + ATP <=> Adenosyl cobyrinate a,c diamide + Triphosphate (R05220, EC 2.5.1.17). Catalysed by cob(I)alamin adenosyltransferase: Ami3637_02605.
  Hypoxanthine <=> Adenine. Adenine + H2O <=> Hypoxanthine + Ammonia (R01244, EC 3.5.4.2). Catalysed by adenine deaminase: ade (Ami3637_00080), Ami3637_00085.
  Hypoxanthine <=> Deoxyinosine. Deoxyinosine + Orthophosphate <=> Hypoxanthine + 2-Deoxy-D-ribose 1-phosphate (R02748, EC 2.4.2.1). Catalysed by purine-nucleoside phosphorylase: deoD.
  IMP <=> Hypoxanthine. IMP + Diphosphate <=> Hypoxanthine + 5-Phospho-alpha-D-ribose 1-diphosphate (R01132, EC 2.4.2.8). Catalysed by hypoxanthine phosphoribosyltransferase: hpt.
  Dimethylallyl diphosphate <=> tRNA containing 6-isopentenyladenosine. Dimethylallyl diphosphate + tRNA adenine <=> Diphosphate + tRNA containing 6-isopentenyladenosine (R01122, EC 2.5.1.75). Catalysed by tRNA dimethylallyltransferase: miaA (Ami3637_16300).
  2-Oxobutanoate <=> Propanoyl-CoA. 2 Oxidized ferredoxin + 2-Oxobutanoate + CoA <=> 2 Reduced ferredoxin + Propanoyl-CoA + CO2 + 2 H+ (R01199, EC 1.2.7.1). Catalysed by pyruvate ferredoxin oxidoreductase alpha subunit: porA; pyruvate ferredoxin oxidoreductase beta subunit: Ami3637_14290; pyruvate ferredoxin oxidoreductase delta subunit: Ami3637_14280; pyruvate ferredoxin oxidoreductase gamma subunit: Ami3637_14275.
  2-Oxobutanoate <=> Propanoyl-CoA. 2-Oxobutanoate + CoA <=> Propanoyl-CoA + Formate (R06987, EC 2.3.1.54). Catalysed by formate C-acetyltransferase: pflB.
  D-Fructose 1-phosphate <=> Glycerone phosphate. D-Fructose 1-phosphate <=> Glycerone phosphate + D-Glyceraldehyde (R02568, EC 4.1.2.13). Catalysed by fructose-bisphosphate aldolase, class II: fba.
  CTP <=> CMP. CTP + H2O <=> CMP + Diphosphate (R00515, EC 3.6.1.9, 3.6.1.-). Catalysed by nucleoside triphosphate diphosphatase: mazG; nucleoside triphosphate pyrophosphatase: maf (Ami3637_13975).
  CMP <=> Cytidine. CMP + H2O <=> Cytidine + Orthophosphate (R00511, EC 3.1.3.5). Catalysed by 5'/3'-nucleotidase: surE.
  Cytidine <=> Uridine. Cytidine + H2O <=> Uridine + Ammonia (R01878, EC 3.5.4.5). Catalysed by cytidine deaminase: cdd (Ami3637_00580).
  Cytidine <=> Cytosine. Cytidine + Orthophosphate <=> Cytosine + alpha-D-Ribose 1-phosphate (R02296, EC 2.4.2.2). Catalysed by pyrimidine-nucleoside phosphorylase: Ami3637_14145.
  CMP <=> Cytidine. ATP + Cytidine <=> ADP + CMP (R00513, EC 2.7.1.48). Catalysed by uridine kinase: Ami3637_07250.
  CMP <=> Cytidine. UTP + Cytidine <=> UDP + CMP (R00516). Catalysed by uridine kinase: Ami3637_07250.
  CMP <=> Cytidine. GTP + Cytidine <=> GDP + CMP (R00517, EC 2.7.1.48). Catalysed by uridine kinase: Ami3637_07250.
  CMP <=> Cytidine. dATP + Cytidine <=> dADP + CMP (R01548). Catalysed by uridine kinase: Ami3637_07250.
  CMP <=> Cytidine. dGTP + Cytidine <=> dGDP + CMP (R02091). Catalysed by uridine kinase: Ami3637_07250.
  CMP <=> Cytidine. dCTP + Cytidine <=> dCDP + CMP (R02371). Catalysed by uridine kinase: Ami3637_07250.
  CMP <=> Cytidine. dUTP + Cytidine <=> dUDP + CMP (R02372). Catalysed by uridine kinase: Ami3637_07250.
  CDP <=> CMP. ATP + CMP <=> ADP + CDP (R00512, EC 2.7.4.25). Catalysed by CMP/dCMP kinase: Ami3637_13780.
  dUDP <=> dUMP. ATP + dUMP <=> ADP + dUDP (R02098, EC 2.7.4.9). Catalysed by dTMP kinase: Ami3637_11985.
  dUMP <=> dCMP. dCMP + H2O <=> dUMP + Ammonia (R01663, EC 3.5.4.12). Catalysed by dCMP deaminase: Ami3637_08580.
  dUTP <=> UTP. UTP + Formate <=> dUTP + CO2 + H2O (R11635, EC 1.1.98.6). Catalysed by ribonucleoside-triphosphate reductase (formate): Ami3637_16845.
  CTP <=> dCTP. CTP + Formate <=> dCTP + CO2 + H2O (R11636, EC 1.1.98.6). Catalysed by ribonucleoside-triphosphate reductase (formate): Ami3637_16845.
  L-Lysine <=> (3S)-3,6-Diaminohexanoate (R00461, EC 5.4.3.2). Catalysed by lysine 2,3-aminomutase: ablA (Ami3637_09140).
  (3S)-3,6-Diaminohexanoate <=> (3S,5S)-3,5-Diaminohexanoate (R03275, EC 5.4.3.3). Catalysed by beta-lysine 5,6-aminomutase alpha subunit: Ami3637_09155; beta-lysine 5,6-aminomutase beta subunit: Ami3637_09160.
  (3S,5S)-3,5-Diaminohexanoate <=> (S)-5-Amino-3-oxohexanoic acid. (3S,5S)-3,5-Diaminohexanoate + H2O + NAD+ <=> (S)-5-Amino-3-oxohexanoic acid + Ammonia + NADH + H+ (R03349, EC 1.4.1.11). Catalysed by L-erythro-3,5-diaminohexanoate dehydrogenase: Ami3637_09130, Ami3637_09135.
  (S)-5-Amino-3-oxohexanoic acid <=> L-3-Aminobutyryl-CoA. (S)-5-Amino-3-oxohexanoic acid + Acetyl-CoA <=> L-3-Aminobutyryl-CoA + Acetoacetate (R10564, EC 2.3.1.247). Catalysed by 3-keto-5-aminohexanoate cleavage enzyme: Ami3637_01930.
  L-3-Aminobutyryl-CoA <=> Crotonoyl-CoA. L-3-Aminobutyryl-CoA <=> Crotonoyl-CoA + Ammonia (R03030, EC 4.3.1.14). Catalysed by 3-aminobutyryl-CoA ammonia-lyase: Ami3637_09120.
  L-Lysine <=> (2R,3R)-3-Methylornithine (R10010, EC 5.4.99.58). Catalysed by methylornithine synthase: pylB (Ami3637_11535).
  (2R,3R)-3-Methylornithine <=> (2R,3R)-3-Methylornithinyl-N6-lysine. L-Lysine + (2R,3R)-3-Methylornithine + ATP <=> (2R,3R)-3-Methylornithinyl-N6-lysine + Products of ATP breakdown (R10011, EC 6.3.2.59). Catalysed by 3-methylornithine--L-lysine ligase: pylC (Ami3637_11540).
  (2R,3R)-3-Methylornithinyl-N6-lysine <=> (2R,3R)-3-Methylglutamyl-5-semialdehyde-N6-lysine. (2R,3R)-3-Methylornithinyl-N6-lysine + NAD+ + H2O <=> (2R,3R)-3-Methylglutamyl-5-semialdehyde-N6-lysine + Ammonia + NADH + H+ (R10012, EC 1.4.1.-). Catalysed by 3-methylornithyl-N6-L-lysine dehydrogenase: pylD (Ami3637_11550).
  5-Aminopentanoate <=> D-Proline (R02825, EC 1.4.1.12). Catalysed by 2,4-diaminopentanoate dehydrogenase: Ami3637_07690.
  D-Lysine <=> (2R,5S)-2,5-Diaminohexanoate (R02852, EC 5.4.3.3). Catalysed by beta-lysine 5,6-aminomutase alpha subunit: Ami3637_09155; beta-lysine 5,6-aminomutase beta subunit: Ami3637_09160.
  (2R,5S)-2,5-Diaminohexanoate <=> 2-Amino-5-oxohexanoate. (2R,5S)-2,5-Diaminohexanoate + H2O + NAD+ <=> 2-Amino-5-oxohexanoate + Ammonia + NADH + H+ (R04687, EC 1.4.1.12). Catalysed by 2,4-diaminopentanoate dehydrogenase: Ami3637_07690.
  (2R,5S)-2,5-Diaminohexanoate <=> 2-Amino-5-oxohexanoate. (2R,5S)-2,5-Diaminohexanoate + H2O + NADP+ <=> 2-Amino-5-oxohexanoate + Ammonia + NADPH + H+ (R04688, EC 1.4.1.12). Catalysed by 2,4-diaminopentanoate dehydrogenase: Ami3637_07690.
  D-Lysine <=> Cadaverine. D-Lysine <=> Cadaverine + CO2 (R12305, EC 4.1.1.116). Catalysed by D-ornithine/D-lysine decarboxylase: Ami3637_02380.
  L-Serine <=> Dehydroalanine. L-Serine <=> Dehydroalanine + H2O (R00590, EC 4.3.1.17). Catalysed by L-serine dehydratase: sdaAB.
  L-Serine <=> 5,10-Methylenetetrahydromethanopterin. L-Serine + 5,6,7,8-Tetrahydromethanopterin <=> 5,10-Methylenetetrahydromethanopterin + Glycine + H2O (R09099, EC 2.1.2.1). Catalysed by glycine hydroxymethyltransferase: Ami3637_07380.
  Chitin <=> N-Acetyl-D-glucosamine. Chitin + H2O <=> N-Acetyl-D-glucosamine + Chitin (R01206, EC 3.2.1.14). Catalysed by chitinase: Ami3637_01245, Ami3637_03570, Ami3637_04035.
  Chitin <=> Chitobiose. Chitin + H2O <=> Chitobiose + Chitin (R02334, EC 3.2.1.14). Catalysed by chitinase: Ami3637_01245, Ami3637_03570, Ami3637_04035.
  Uroporphyrinogen I <=> Coproporphyrinogen I. Uroporphyrinogen I <=> Coproporphyrinogen I + 4 CO2 (R04972, EC 4.1.1.37). Catalysed by uroporphyrinogen decarboxylase: Ami3637_11515.
  Hydroxyproline <=> L-1-Pyrroline-3-hydroxy-5-carboxylate. Hydroxyproline + NAD+ <=> L-1-Pyrroline-3-hydroxy-5-carboxylate + NADH + H+ (R03291, EC 1.5.1.2). Catalysed by pyrroline-5-carboxylate reductase: proC.
  Hydroxyproline <=> L-1-Pyrroline-3-hydroxy-5-carboxylate. Hydroxyproline + NADP+ <=> L-1-Pyrroline-3-hydroxy-5-carboxylate + NADPH + H+ (R03293, EC 1.5.1.2). Catalysed by pyrroline-5-carboxylate reductase: proC.
  alpha-D-Ribose 1-phosphate <=> D-Ribose 5-phosphate (R01057, EC 5.4.2.2, 5.4.2.7). Catalysed by phosphoglucomutase: Ami3637_06575; phosphopentomutase: Ami3637_14140.
  UMP <=> UTP. UTP + H2O <=> UMP + Diphosphate (R00662, EC 3.6.1.9, 3.6.1.-). Catalysed by nucleoside triphosphate diphosphatase: mazG; nucleoside triphosphate pyrophosphatase: maf.
  UMP <=> Uridine. UMP + H2O <=> Uridine + Orthophosphate (R00963, EC 3.1.3.5). Catalysed by 5'/3'-nucleotidase: surE.
  UMP <=> Uracil. UMP + Diphosphate <=> Uracil + 5-Phospho-alpha-D-ribose 1-diphosphate (R00966, EC 2.4.2.9). Catalysed by uracil phosphoribosyltransferase: Ami3637_06130.
  UMP <=> Uridine. UTP + Uridine <=> UDP + UMP (R00967). Catalysed by uridine kinase: Ami3637_07250.
  UMP <=> Uridine. GTP + Uridine <=> GDP + UMP (R00968, EC 2.7.1.48). Catalysed by uridine kinase: Ami3637_07250.
  UMP <=> Uridine. ITP + Uridine <=> IDP + UMP (R00970). Catalysed by uridine kinase: Ami3637_07250.
  UMP <=> Uridine. dGTP + Uridine <=> dGDP + UMP (R01880). Catalysed by uridine kinase: Ami3637_07250.
  UMP <=> Uridine. dTTP + Uridine <=> dTDP + UMP (R02097). Catalysed by uridine kinase: Ami3637_07250.
  UMP <=> Uridine. dCTP + Uridine <=> dCDP + UMP (R02327). Catalysed by uridine kinase: Ami3637_07250.
  UMP <=> Uridine. dUTP + Uridine <=> dUDP + UMP (R02332). Catalysed by uridine kinase: Ami3637_07250.
  Thiamin diphosphate <=> Thiamin monophosphate. Thiamin diphosphate + H2O <=> Thiamin monophosphate + Orthophosphate (R00615, EC 3.6.1.-). Catalysed by ribosome biogenesis GTPase / thiamine phosphate phosphatase: rsgA.
  Thiamin diphosphate <=> Thiamin triphosphate. Thiamin diphosphate + ADP <=> Thiamin triphosphate + AMP (R11319, EC 2.7.4.3). Catalysed by adenylate kinase: Ami3637_05325.

Name of this pathway: Metabolic pathways - Aminipila terrae
KEGG pathway amic01100
